Path2Models BMID000000140422: Toluene degradation
Organism: Frateuria aurantia (strain ATCC 33424 / DSM 6220 / NBRC 3245 / NCIMB 13370)
4 reactions and 4 genes.
The model assigns no subsystems; reactions are grouped by the KEGG pathway of their KEGG reaction, so a group may be only a fragment of its pathway. Arrows are two-way because the pipeline did not curate directions.

reaction | equation | compartment | EC | gene rule | PMID
dienelactone hydrolase | H2O + 3-Chloro-2-methyldienelactone ⇌ H(+) + 3-chloro-2-methyl-maleylacetate | intracellular | 3.1.1.45 | Fraau_1550 | -
dienelactone hydrolase | H2O + 2-chloro-5-methyl-dienelactone ⇌ H(+) + 2-chloro-5-methyl-maleylacetate | intracellular | 3.1.1.-, 3.1.1.45 | Fraau_1550 | -
Toluene,NADPH:oxogen oxidoreductase (3-hydroxylating) | H2O + 3-phenylphenol + NADP(+) ⇌ H(+) + dioxygen + NADPH + toluene | intracellular | 1.14.13.- | Fraau_2873 | -
toluene,NADH:oxygen oxidoreductase (1,2-hydroxylating) | H(+) + NADH(2-) + dioxygen + toluene ⇌ toluene-cis-1,2-dihydrodiol + NAD(+) | intracellular | 1.14.12.11 | Fraau_1545 or Fraau_2257 | -